1225197.5 (emmamglass/Bacterial_Pathogens_GENRE_Database): Tryptophan metabolism
Organism: Streptococcus mutans B04Sm5
5 reactions and 6 genes.
The model file names no subsystems; reactions are grouped by the subsystem or pathway that their identifiers have in BiGG, VMH, KEGG or MetaCyc, so a group may be only a fragment of its pathway.
The model names genes by KEGG entries, such as mmai:sS8_3505. These are probably homologs, not this organism's own genes.

1. 2-Aminomuconate Aminohydrolase, EC 3.5.99.5
   o-Aminomuconate + H2O → 4-Oxalocrotonate + NH3  (cytosol)
   Genes: mmai:sS8_3505

2. Indole Acetamide Hydrolase, EC 3.5.1.4
   Indole-3-acetamide + H2O → Indoleacetate + NH3  (cytosol)
   Genes: lagg:B0E33_10030 or fbt:D770_25305 or smut:SMUGS5_05405 or vei:Veis_0353

3. Arylformamidase, EC 3.5.1.9
   N-Formylkynurenine + H2O ⇌ L-Kynurenine + Formate + H+  (cytosol)
   Genes: smu:SMU_1172c

4. Aryl-formylamine amidohydrolase, EC 3.5.1.9
   5-Hydroxy-N-formylkynurenine + H2O ⇌ 5-Hydroxykynurenine + Formate + H+  (cytosol)
   Genes: smu:SMU_1172c

5. N-Formylanthranilate amidohydrolase, EC 3.5.1.9
   Formylanthranilate + H2O ⇌ Formate + H+ + Anthranilate  (cytosol)
   Genes: smu:SMU_1172c